protein (wtscott31/megasphaera-mjr8396c-gem): methylerythritol phosphate pathway II
Organism: Bifidobacterium adolescentis
14 reactions and 6 genes.

1. CTP: 2-C-Methyl-D-erythritol 4-phosphate cytidylyltransferase, EC 2.7.7.60
   CTP + 2-C-methyl-D-erythritol4-phosphate <-> PPi + 4--cytidine5-diphospho-2-C-methyl-D-erythritol  (cytosol)
   Genes: WP_003807832.1

2. ATP:4-(Cytidine 5'-diphospho)-2-C-methyl-D-erythritol 2-phosphotransferase, EC 2.7.1.148
   ATP + 4--cytidine5-diphospho-2-C-methyl-D-erythritol -> H+ + ADP + 2-phospho-4--cytidine5-diphospho-2-C-methyl-D-erythritol  (cytosol)
   Genes: WP_021912893.1

3. 2-Phospho-4-(cytidine 5'-diphospho)-2-C-methyl-D-erythritol CMP-lyase (cyclizing), EC 4.6.1.12
   2-phospho-4--cytidine5-diphospho-2-C-methyl-D-erythritol -> CMP + 2-C-methyl-D-erythritol2-4-cyclodiphosphate  (cytosol)

4. (E)-4-hydroxy-3-methylbut-2-en-1-yl-diphosphate:protein-disulfide, EC 1.17.7.1
   2-C-methyl-D-erythritol2-4-cyclodiphosphate + Protein dithiol -> H2O + 1-Hydroxy-2-methyl-2-butenyl 4-diphosphate + Protein disulfide  (cytosol)
   Genes: WP_038444801.1

5. isopentenyl-diphosphate:NAD(P)+ oxidoreductase, EC 1.17.7.4
   H+ + NADPH + 1-Hydroxy-2-methyl-2-butenyl 4-diphosphate -> H2O + NADP + Isopentenyldiphosphate  (cytosol)
   Genes: WP_021913859.1

6. Isopentenyl-diphosphate delta3-delta2-isomerase, EC 5.3.3.2
   Isopentenyldiphosphate <-> DMAPP  (cytosol)

7. 1-hydroxy-2-methyl-2-(E)-butenyl 4-diphosphate reductase (dmpp), EC 1.17.7.4
   H2O + NAD + DMAPP -> H+ + NADH + 1-Hydroxy-2-methyl-2-butenyl 4-diphosphate  (cytosol)
   Genes: WP_021913859.1

8. dimethyallyl diphosphate:NADP+ oxidoreductase, EC 1.17.7.4
   H+ + NADPH + 1-Hydroxy-2-methyl-2-butenyl 4-diphosphate -> H2O + NADP + DMAPP  (cytosol)
   Genes: WP_021913859.1

9. isopentenyl-diphosphate:NAD+ oxidoreductase, EC 1.17.7.4
   H+ + NADH + 1-Hydroxy-2-methyl-2-butenyl 4-diphosphate -> H2O + NAD + Isopentenyldiphosphate  (cytosol)
   Genes: WP_021913859.1

10. (E)-4-hydroxy-3-methylbut-2-enyl-diphosphate synthase, EC 1.17.7.3
   2 H+ + 2-C-methyl-D-erythritol2-4-cyclodiphosphate + 2 Reducedferredoxin -> H2O + 1-Hydroxy-2-methyl-2-butenyl 4-diphosphate + 2 Oxidizedferredoxin  (cytosol)
   Genes: WP_038444801.1

11. 1-Deoxy-D-xylulose-5-phosphate pyruvate-lyase (carboxylating), EC 2.2.1.7
   H+ + Pyruvate + Glyceraldehyde3-phosphate -> CO2 + 1-deoxy-D-xylulose5-phosphate  (cytosol)
   Genes: WP_034984222.1

12. 1-Deoxy-D-xylulose-5-phosphate isomeroreductase, EC 1.1.1.267
   NADP + 2-C-methyl-D-erythritol4-phosphate <-> H+ + NADPH + 1-deoxy-D-xylulose5-phosphate  (cytosol)
   Genes: WP_038444803.1

13. dTDP-4-amino-4,6-dideoxy-D-glucose acetyltransferase, EC 4.6.1.12
   Acetyl-CoA + dTDP-4-amino-4,6-dideoxy-D-galactose -> H+ + CoA + dTDP-4-acetamido-4,6-dideoxy-D-galactose  (cytosol)

14. Isopentenyl phosphate isomerase, EC 5.3.3.2
   Isopentenyl phosphate <-> DMAP  (cytosol)